Ubiquinone and other terpenoid-quinone biosynthesis in an organism or community that the file does not name
Subsystem of iNovo (GLBRC/iNovo), a genome-scale metabolic model of an organism or community that the file does not name. It holds 10 reactions and 10 genes.
The model file names no subsystems; reactions are grouped by the subsystem or pathway that their identifiers have in BiGG, VMH, KEGG or MetaCyc, so a group may be only a fragment of its pathway.

1. L-tyrosine:2-oxoglutarate aminotransferase (R00734)
   Tyrosine + 2-Oxoglutarate <=> 4-Hydroxyphenylpyruvate + L-glutamate  (cytosol)
   Genes: Saro_0446 or Saro_0695 or Saro_0792

2. chorismate pyruvate-lyase (4-hydroxybenzoate-forming) (R01302)
   Chorismate => Pyruvate + 4-Hydroxybenzoic acid  (cytosol)
   Genes: unknown gene

3. all-trans-octaprenyl-diphosphate:4-hydroxybenzoate 3-octaprenyltransferase (R05615)
   all-trans-Octaprenyl diphosphate + 4-Hydroxybenzoic acid => 3-Octaprenyl-4-hydroxybenzoate + Diphosphate  (cytosol)
   Genes: Saro_0951

4. 3-octaprenyl-4-hydroxybenzoate carboxy-lyase (R04986)
   3-Octaprenyl-4-hydroxybenzoate => 2-Octaprenylphenol + Carbon dioxide  (cytosol)
   Genes: Saro_3873

5. unnamed4 (R04987)
   2-Octaprenylphenol + Oxygen + NADPH + H+ => 2-Octaprenyl-6-hydroxyphenol + NADP+ + water  (cytosol)
   Genes: unknown gene

6. S-adenosyl-L-methionine:3-(all-trans-octaprenyl)benzene-1,2-diol 2-O-methyltransferase (R04988)
   2-Octaprenyl-6-hydroxyphenol + S-Adenosyl-L-methionine => 2-Octaprenyl-6-methoxyphenol + S-Adenosyl-L-homocysteine  (cytosol)
   Genes: Saro_2888 or Saro_3303

7. unnamed5 (R04989)
   2-Octaprenyl-6-methoxyphenol + Oxygen + NADPH => 2-Octaprenyl-6-methoxy-1,4-benzoquinone + NADP+ + water + H+  (cytosol)
   Genes: Saro_2789

8. R04990
   2-Octaprenyl-6-methoxy-1,4-benzoquinone + S-Adenosyl-L-methionine => 2-Octaprenyl-3-methyl-6-methoxy-1,4-benzoquinone + S-Adenosyl-L-homocysteine  (cytosol)
   Genes: Saro_0595

9. 2-octaprenyl-3-methyl-6-methoxy-1,4-benzoquinone,acceptor:oxygen oxidoreductase (5-hydroxylating) (R06146)
   2-Octaprenyl-3-methyl-6-methoxy-1,4-benzoquinone + NADPH + Oxygen + H+ => 2-Octaprenyl-3-methyl-5-hydroxy-6-methoxy-1,4-benzoquinone + NADP+ + water  (cytosol)
   Genes: Saro_0053

10. unnamed6 (R05614)
   2-Octaprenyl-3-methyl-5-hydroxy-6-methoxy-1,4-benzoquinone + S-Adenosyl-L-methionine => Ubiquinone-10 + S-Adenosyl-L-homocysteine  (cytosol)
   Genes: Saro_2888 or Saro_3303